One subsystem of GCA_009680455.1 (dienerlab/2026_strain_course), a genome-scale metabolic model of an organism or community that the file does not name: 25 reactions and 2 genes.

reaction | equation | compartment | EC | gene rule | PMID
2,5-dioxopentanoate:NADP+ 5-oxidoreductase | H2O + NADP + 2,5-Dioxopentanoate <=> 2 H+ + NADPH + 2-Oxoglutarate | cytosol | 1.2.1.3 | WKRD01000002_1_371 or WKRD01000014_1_20 | -
Acetaldehyde:NAD+ oxidoreductase | H2O + NAD + Acetaldehyde => 2 H+ + NADH + Acetate | cytosol | 1.2.1.3 | WKRD01000002_1_371 or WKRD01000014_1_20 | -
3-aminopropanal:NAD+ oxidoreductase | 2 H+ + NADH + beta-Alanine <=> H2O + NAD + 3-Aminopropanal | cytosol | 1.2.1.3 | WKRD01000002_1_371 or WKRD01000014_1_20 | -
D-Glyceraldehyde:NAD+ oxidoreductase | H2O + NAD + D-Glyceraldehyde => 2 H+ + NADH + Glycerate | cytosol | 1.2.1.3 | WKRD01000002_1_371 or WKRD01000014_1_20 | -
4-Aminobutyraldehyde:NAD+ oxidoreductase | H2O + NADP + 4-Aminobutanal => 2 H+ + NADPH + GABA | cytosol | 1.2.1.3 | WKRD01000002_1_371 or WKRD01000014_1_20 | -
4-aminobutanal:NAD+ 1-oxidoreductase | H2O + NAD + 4-Aminobutanal => 2 H+ + NADH + GABA | cytosol | 1.2.1.3 | WKRD01000002_1_371 or WKRD01000014_1_20 | -
Indole-3-acetaldehyde:NAD+ oxidoreductase | H2O + NAD + Indoleacetaldehyde <=> 2 H+ + NADH + Indoleacetate | cytosol | 1.2.1.3 | WKRD01000002_1_371 or WKRD01000014_1_20 | -
2-Propyn-1-al:NAD+ oxidoreductase | H2O + NAD + 2-Propyn-1-al <=> 2 H+ + NADH + Propynoate | cytosol | 1.2.1.3 | WKRD01000002_1_371 or WKRD01000014_1_20 | -
D-Glucuronolactone:NAD+ oxidoreductase | 2 H2O + NAD + Glucurone => 3 H+ + NADH + D-Glucarate | cytosol | 1.2.1.3 | WKRD01000002_1_371 or WKRD01000014_1_20 | -
4-Trimethylammoniobutanal:NAD+ 1-oxidoreductase | H2O + NAD + 4-Trimethylammoniobutanal <=> 2 H+ + NADH + gamma-butyrobetaine | cytosol | 1.2.1.3 | WKRD01000002_1_371 or WKRD01000014_1_20 | -
3,4-Dihydroxyphenylacetaldehyde:NAD+ oxidoreductase | H2O + NAD + Protocatechuatealdehyde <=> 2 H+ + NADH + Homoprotocatechuate | cytosol | 1.2.1.3 | WKRD01000002_1_371 or WKRD01000014_1_20 | -
(S)-Methylmalonate semialdehyde:NAD+ oxidoreductase | H2O + NAD + 3-Oxo-2-methylpropanoate <=> 2 H+ + NADH + Methylmalonate | cytosol | 1.2.1.3 | WKRD01000002_1_371 or WKRD01000014_1_20 | -
Imidazole acetaldehyde:NAD+ oxidoreductase | H2O + NAD + Imidazole acetaldehyde <=> 2 H+ + NADH + 4-Imidazoleacetate | cytosol | 1.2.1.3 | WKRD01000002_1_371 or WKRD01000014_1_20 | -
3alpha,7alpha-Dihydroxy-5beta-cholestan-26-al:NAD+ oxidoreductase | H2O + NAD + 3alpha,7alpha-Dihydroxy-5beta-cholestan-26-al <=> 2 H+ + NADH + 3alpha,7alpha-Dihydroxy-5beta-cholestanate | cytosol | 1.2.1.3 | WKRD01000002_1_371 or WKRD01000014_1_20 | -
3,4-Dihydroxymandelaldehyde:NAD+ oxidoreductase | H2O + NAD + 3,4-Dihydroxymandelaldehyde <=> 2 H+ + NADH + Dihydroxymandelic acid | cytosol | 1.2.1.3 | WKRD01000002_1_371 or WKRD01000014_1_20 | -
3-Methoxy-4-hydroxyphenylglycolaldehyde:NAD+ oxidoreductase | H2O + NAD + 3-Methoxy-4-hydroxyphenylglycolaldehyde <=> 2 H+ + NADH + Vanillylmandelic acid | cytosol | 1.2.1.3 | WKRD01000002_1_371 or WKRD01000014_1_20 | -
5-Hydroxyindoleacetaldehyde:NAD+ oxidoreductase | H2O + NAD + 5-Hydroxyindoleacetaldehyde <=> 2 H+ + NADH + 5-Hydroxyindoleacetate | cytosol | 1.2.1.3 | WKRD01000002_1_371 or WKRD01000014_1_20 | -
N4-Acetylaminobutanal:NAD+ oxidoreductase | H2O + NAD + N4-Acetylaminobutanal <=> 2 H+ + NADH + 4-Acetamidobutanoate | cytosol | 1.2.1.3 | WKRD01000002_1_371 or WKRD01000014_1_20 | -
Chloroacetaldehyde:NAD+ oxidoreductase | H2O + NAD + 2-Chloroethanal <=> 2 H+ + NADH + Chloroacetic acid | cytosol | 1.2.1.3 | WKRD01000002_1_371 | -
Aldehyde:NAD+ oxidoreductase | H2O + NAD + Perillaldehyde <=> 2 H+ + NADH + Perillic acid | cytosol | 1.2.1.3 | WKRD01000002_1_371 or WKRD01000014_1_20 | -
1-octanal dehydrogenase (NAD+) | H2O + NAD + octanal <=> 2 H+ + NADH + octanoate | cytosol | 1.2.1.3 | WKRD01000002_1_371 or WKRD01000014_1_20 | -
fatty aldehyde dehydrogenase | H2O + NAD + 1-Octanal <=> 2 H+ + NADH + octanoate | cytosol | 1.2.1.3 | WKRD01000002_1_371 or WKRD01000014_1_20 | -
aldehyde dehydrogenase, putative / antiquitin, putative | H2O + NADP + Acetaldehyde => 2 H+ + NADPH + Acetate | cytosol | 1.2.1.3 | WKRD01000002_1_371 or WKRD01000014_1_20 | -
3-Butyn-1-al:NAD+ oxidoreductase | H2O + NAD + 3-Butyn-1-al <=> 2 H+ + NADH + 3-Butynoate | cytosol | 1.2.1.3 | WKRD01000002_1_371 or WKRD01000014_1_20 | -
ALDEHYDE DEHYDROGENASE | H2O + NAD + 2-Oxopropanal => 2 H+ + Pyruvate + NADH | cytosol | 1.2.1.3 | WKRD01000002_1_371 or WKRD01000014_1_20 | -

Genes: WKRD01000002_1_371, WKRD01000014_1_20

Subsystem: hypotaurine degradation